Pyrimidine catabolism in Salmonella enterica subsp enterica serovar Enteritidis str CDC 2010K 1457
Subsystem of AGORA2 Salmonella enterica subsp enterica serovar Enteritidis str CDC 2010K 1457, a genome-scale metabolic model of Salmonella enterica subsp enterica serovar Enteritidis str CDC 2010K 1457, version 2.01. It holds 12 reactions and 8 genes.

1. Cytosine Deaminase, EC 3.5.4.1
   cytosine + H2O + H+ → Ammonium + uracil  (cytosol)
   Genes: SEEE1457_RS24885

2. Pyrimidine-Nucleoside Phosphorylase (Uracil), EC 2.4.2.2, 2.4.2.3
   phosphate + Uridine ⇌ alpha-D-Ribose 1-phosphate + uracil  (cytosol)
   Genes: SEEE1457_RS42795

3. DUTP Diphosphatase, EC 3.6.1.-, 3.6.1.23, 3.6.1.9
   dUTP + H2O → dUMP + H+ + Diphosphate  (cytosol)
   Genes: SEEE1457_RS31130

4. 5-Nucleotidase (dUMP), EC 3.1.3.5, 3.1.3.89
   dUMP + H2O → Deoxyuridine + phosphate  (cytosol)
   Genes: (SEEE1457_RS32020 or SEEE1457_RS40525) or SEEE1457_RS44855

5. 5-Methylcytosine aminohydrolase, EC 3.5.4.1
   5-Methylcytosine + H2O + H+ → Ammonium + Thymine  (cytosol)
   Genes: SEEE1457_RS24885

6. Thymidine Phosphorylase, EC 2.4.2.2, 2.4.2.4
   phosphate + Thymidine ⇌ 2-Deoxy-D-ribose 1-phosphate + Thymine  (cytosol)
   Genes: SEEE1457_RS31720

7. 5-Nucleotidase (UMP), EC 3.1.3.5
   H2O + UMP → phosphate + Uridine  (cytosol)
   Genes: SEEE1457_RS40525 or SEEE1457_RS32020

8. 5-Nucleotidase (dCMP), EC 3.1.3.5, 3.1.3.89
   dCMP + H2O → Deoxycytidine + phosphate  (cytosol)
   Genes: SEEE1457_RS40525 or SEEE1457_RS32020

9. Deoxycytidine Deaminase, EC 3.5.4.5
   Deoxycytidine + H2O + H+ → Deoxyuridine + Ammonium  (cytosol)
   Genes: SEEE1457_RS38375

10. 5-Nucleotidase (CMP), EC 3.1.3.5, 3.1.3.91
   CMP + H2O → Cytidine + phosphate  (cytosol)
   Genes: SEEE1457_RS40525 or SEEE1457_RS32020

11. Cytidine Deaminase, EC 3.5.4.5
   Cytidine + H2O + H+ → Ammonium + Uridine  (cytosol)
   Genes: SEEE1457_RS38375

12. 5-Nucleotidase (dTMP), EC 3.1.3.35, 3.1.3.5, 3.1.3.89
   dTMP + H2O → phosphate + Thymidine  (cytosol)
   Genes: SEEE1457_RS32020 or SEEE1457_RS40525